TCA cycle in an organism or community that the file does not name
Subsystem of P2_E7 (Mvgnu/glyclact), a genome-scale metabolic model of an organism or community that the file does not name. It holds 3 reactions and 3 genes.
The model file names no subsystems; reactions are grouped by the subsystem or pathway that their identifiers have in BiGG, VMH, KEGG or MetaCyc, so a group may be only a fragment of its pathway.

1. FRD5, EC 1.3.99.1
   Fumarate + Menaquinol 6 => Menaquinone 6 + Succinate  (cytosol)

2. Pyruvate dehydrogenase (dihydrolipoamide dehydrogenase) reversible (PDHcr), EC 1.8.1.4
   Dihydrolipoamide + NAD+ => H+ + Lipoamide + NADH  (cytosol)
   Genes: HLNFMLOO_00114 or HLNFMLOO_01715

3. Oxoglutarate dehydrogenase (lipoamide) (AKGDa), EC 1.2.4.2
   2-Oxoglutarate + H+ + Lipoamide <=> CO2 + S Succinyldihydrolipoamide  (cytosol)
   Genes: HLNFMLOO_01644

Genes: HLNFMLOO_01644, HLNFMLOO_00114, HLNFMLOO_01715